AGORA2 Streptococcus agalactiae GB00174: Nucleotide interconversion
Organism: Streptococcus agalactiae GB00174
71 reactions and 50 genes.

reaction | equation | compartment | EC | gene rule | PMID
23PDE2: 2,3-Cyclic UMP 3-nucleotidohydrolase | 2,3-cyclic UMP(1-) + H2O -> 3-UMP(2-) + H+ | cytosol | 3.1.4.16 | WP_000033915.1 or SAG0313_RS117425 | -
23PDE4: 2,3-Cyclic CMP 3-nucleotidohydrolase | 2,3-Cyclic CMP + H2O -> 3-cmp + H+ | cytosol | 3.1.4.16 | SAG0313_RS117425 or WP_000033915.1 | -
23PDE7: 2,3-Cyclic AMP 3-nucleotidohydrolase | 2,3-Cyclic AMP + H2O -> 3-AMP(2-) + H+ | cytosol | 3.1.4.16 | SAG0313_RS117425 or WP_000033915.1 | -
23PDE9: 2,3-Cyclic GMP 3-nucleotidohydrolase | 2,3-Cyclic GMP + H2O -> 3-GMP + H+ | cytosol | 3.1.4.16 | WP_000033915.1 or SAG0313_RS117425 | -
ADK1: Adenylate Kinase | AMP + ATP <-> 2 ADP | cytosol | 2.7.4.3 | 1154904.3.1803_17.peg | -
ADK3: Adentylate Kinase (GTP) | AMP + GTP <-> ADP + GDP | cytosol | 2.7.4.10, 2.7.4.4 | 1154904.3.1803_17.peg | -
ADNCYC: Adenylate Cyclase | ATP -> 3,5-cyclic AMP(1-) + Diphosphate | cytosol | 4.6.1.1 | (SAG0313_RS120610 or WP_000149079.1) or (SAG0313_RS120610 or WP_000149079.1) | -
ADPRDP: ADPribose Diphosphatase | ADPribose + H2O -> AMP + 2 H+ + alpha-D-Ribose 5-phosphate | cytosol | 3.6.1.13 | SAG0313_RS115225 or QOR44_RS07540 | -
BPNT: 3, 5-Bisphosphate Nucleotidase | H2O + adenosine 3,5-bismonophosphate(4-) -> AMP + phosphate | cytosol | 3.1.3.7, 3.1.3.97 | - | -
CYTDK1: ATPcytidine 5-Phosphotransferase | ATP + Cytidine -> ADP + CMP + H+ | cytosol | 2.7.1.213, 2.7.1.48 | SAG0313_RS119240 or udk | -
CYTDK2: cytidine kinase (GTP) | Cytidine + GTP -> CMP + GDP + H+ | cytosol | 2.7.1.213, 2.7.1.48 | SAG0313_RS119240 or udk | -
CYTK1: Cytidylate Kinase (CMP) | ATP + CMP <-> ADP + CDP | cytosol | 2.7.4.14, 2.7.4.25 | WP_001084715.1 or SAG0313_RS114545 | -
ADK5: adenylate kinase (CTP) | AMP + CTP <-> ADP + CDP | cytosol | - | 1154904.3.1803_17.peg | -
NDPK3: Nucleoside-Diphosphate Kinase (ATP:CDP) | ATP + CDP <-> ADP + CTP | cytosol | 2.7.4.6 | SAG0313_RS120080 or ndk | -
RNTR3: ribonucleoside-triphosphate reductase (CTP) | CTP + Reduced thioredoxin -> dCTP + H2O + Oxidized thioredoxin | cytosol | 1.17.4.2 | SAG0313_RS118210 | -
ADK8: adenylate kinase (dCTP) | AMP + dCTP <-> ADP + dCDP | cytosol | - | 1154904.3.1803_17.peg | -
CYTK2: Cytidylate Kinase (dCMP) | ATP + dCMP <-> ADP + dCDP | cytosol | 2.7.4.13, 2.7.4.14, 2.7.4.25 | WP_001084715.1 or SAG0313_RS114545 | -
NDPK7: Nucleoside-Diphosphate Kinase (ATP:dCDP) | ATP + dCDP <-> ADP + dCTP | cytosol | 2.7.4.6 | SAG0313_RS120080 or ndk | -
RNDR3: Ribonucleoside-Diphosphate Reductase (CDP) | CDP + Reduced thioredoxin -> dCDP + H2O + Oxidized thioredoxin | cytosol | 1.17.4.1 | (SAG0313_RS112530 or SAG0313_RS112860) and (SAG0313_RS112865 or SAG0313_RS117430) and (SAG0313_RS112535 or SAG0313_RS112870) | -
DURIK1: Deoxyuridine Kinase (ATP:Deoxyuridine) | ATP + Deoxyuridine -> ADP + dUMP + H+ | cytosol | 2.7.1.145, 2.7.1.21 | SAG0313_RS120725 or QOR44_RS05390 | -
TMDS: Thymidylate Synthase | dUMP + 5,10-Methylenetetrahydrofolate -> 7,8-Dihydrofolate + dTMP | cytosol | 2.1.1.45 | 1154904.3.1465_20.peg | -
DTMPK: DTMP Kinase | ATP + dTMP -> ADP + dTDP | cytosol | 2.7.4.12, 2.7.4.13, 2.7.4.9 | SAG0313_RS114130 or WP_000715592.1 | -
ADK10: adenylate kinase (dTTP) | AMP + dTTP <-> ADP + dTDP | cytosol | - | 1154904.3.1803_17.peg | -
NDPK4: Nucleoside-Diphosphate Kinase (ATP:dTDP) | ATP + dTDP <-> ADP + dTTP | cytosol | 2.7.4.6 | SAG0313_RS120080 or ndk | -
URIDK3: ATP:dUMP Phosphotransferase | ATP + dUMP <-> ADP + dUDP | cytosol | 3.2.1.18 | SAG0313_RS115445 or gmk | -
ADK11: adenylate kinase (dUTP) | AMP + dUTP <-> ADP + dUDP | cytosol | - | 1154904.3.1803_17.peg | -
NDPK6: Nucleoside-Diphosphate Kinase (ATP:dUDP) | ATP + dUDP <-> ADP + dUTP | cytosol | 2.7.4.6 | SAG0313_RS120080 or ndk | -
DURIPP: Deoxyuridine Phosphorylase | Deoxyuridine + phosphate <-> 2-Deoxy-D-ribose 1-phosphate + uracil | cytosol | 2.4.2.1, 2.4.2.2, 2.4.2.3, 2.4.2.4 | (SAG0313_RS119380 or SAG0313_RS119370) or (WP_000173383.1 or deoD) | -
INSH: Inosine hydrolase | H2O + Inosine -> Hypoxanthine + D-ribose | cytosol | 3.2.2.8 | WP_001114604.1 | -
NDPK1: Nucleoside-Diphosphate Kinase (ATP:GDP) | ATP + GDP <-> ADP + GTP | cytosol | 2.7.4.6 | SAG0313_RS120080 or ndk | -
NDPK10: Nucleoside-Diphosphate Kinase (ATP:DIDP) | ATP + dIDP <-> ADP + dITP(4-) | cytosol | 2.7.4.6 | ndk | -
NDPK2: Nucleoside-Diphosphate Kinase (ATP:UDP) | ATP + UDP <-> ADP + UTP | cytosol | 2.7.4.6 | 1154904.3.171_16.peg | -
CTPS1: CTP Synthase (NH3) | ATP + Ammonium + UTP -> ADP + CTP + 2 H+ + phosphate | cytosol | 6.3.4.2 | SAG0313_RS116375 or (SAG0313_RS116275 or WP_000514047.1) | -
CYTDK4: UTPcytidine 5-phosphotransferase | Cytidine + UTP -> CMP + H+ + UDP | cytosol | 2.7.1.48 | SAG0313_RS119240 or udk | -
RNTR4: ribonucleoside-triphosphate reductase (UTP) | Reduced thioredoxin + UTP -> dUTP + H2O + Oxidized thioredoxin | cytosol | 1.17.4.2 | SAG0313_RS118210 | -
UTPATPT: Uridine triphosphate:AMP phosphotransferase | AMP + UTP <-> ADP + UDP | cytosol | 2.7.4.10 | 1154904.3.1803_17.peg | -
NPPH: ATP:nucleoside-phosphate phosphotransferase | ATP + Nucleoside phosphate <-> ADP + Nucleoside diphosphate | cytosol | - | gmk or SAG0313_RS115445 | -
NTD7: 5-Nucleotidase (AMP) | AMP + H2O -> Adenosine + phosphate | cytosol | 3.1.3.5 | SAG0313_RS113870 | -
ADNK1: Adenosine Kinase | Adenosine + ATP -> ADP + AMP + H+ | cytosol | 2.7.1.20, 2.7.1.74 | SAG0313_RS115025 or coaE | -
PUNP1: Purine-Nucleoside Phosphorylase (Adenosine) | Adenosine + phosphate <-> Adenine + alpha-D-Ribose 1-phosphate | cytosol | 2.4.2.1 | (SAG0313_RS119370 or SAG0313_RS119380) or (WP_000173383.1 or deoD) | -
PUNP7: Purine-Nucleoside Phosphorylase (Xanthosine) | phosphate + xanthosine <-> alpha-D-Ribose 1-phosphate + Xanthine | cytosol | 2.4.2.-, 2.4.2.1 | (SAG0313_RS119370 or SAG0313_RS119380) or (WP_000173383.1 or deoD) | -
RNDR1: Ribonucleoside-Diphosphate Reductase (ADP) | ADP + Reduced thioredoxin -> dADP + H2O + Oxidized thioredoxin | cytosol | 1.17.4.1 | (SAG0313_RS112530 or SAG0313_RS112860) and (SAG0313_RS112865 or SAG0313_RS117430) and (SAG0313_RS112870 or SAG0313_RS112535) | -
ADK7: adenylate kinase (dATP) | AMP + dATP <-> ADP + dADP | cytosol | - | 1154904.3.1803_17.peg | -
GK2: guanylate kinase (GMPdATP) | dATP + GMP <-> dADP + GDP | cytosol | 2.7.4.8 | gmk or SAG0313_RS115445 | -
NDPK8: Nucleoside-Diphosphate Kinase (ATP:dADP) | ATP + dADP <-> ADP + dATP | cytosol | 2.7.4.6 | SAG0313_RS120080 or ndk | -
r0345: ATP:AMP Phosphotransferase Ec:2.7.4.11 | ATP + dAMP(2-) <-> ADP + dADP | cytosol | 2.7.4.11 | WP_001050420.1 or SAG0313_RS112145 | -
RNDR2: Ribonucleoside-Diphosphate Reductase (GDP) | GDP + Reduced thioredoxin -> dGDP + H2O + Oxidized thioredoxin | cytosol | 1.17.4.1 | (SAG0313_RS117430 or SAG0313_RS112865) and (SAG0313_RS112860 or SAG0313_RS112530) and (SAG0313_RS112535 or SAG0313_RS112870) | -
ADK9: adenylate kinase (dGTP) | AMP + dGTP <-> ADP + dGDP | cytosol | - | 1154904.3.1803_17.peg | -
DGK1: Deoxyguanylate Kinase (dGMP:ATP) | ATP + dGMP <-> ADP + dGDP | cytosol | 2.7.4.12, 2.7.4.13, 2.7.4.8 | (SAG0313_RS115445 or gmk) or (SAG0313_RS115445 or gmk) | -
NDPK5: Nucleoside-Diphosphate Kinase (ATP:dGDP) | ATP + dGDP <-> ADP + dGTP | cytosol | 2.7.4.6 | SAG0313_RS120080 or ndk | -
NTPTP1: Nucleoside triphosphate tripolyhydrolase | dGTP + H2O -> Deoxyguanosine + triphosphate(5-) | cytosol | 3.1.5.1 | SAG0313_RS111110 | -
r0456: ATP:Deoxyguanosine 5-Phosphotransferase | ATP + Deoxyguanosine -> ADP + dGMP + H+ | cytosol | 2.7.1.113 | (SAG0313_RS111600 and (QOR44_RS08895 or SAG0313_RS111600)) or SAG0313_RS111600 | -
NTD8: 5-Nucleotidase (dGMP) | dGMP + H2O -> Deoxyguanosine + phosphate | cytosol | 3.1.3.5, 3.1.3.89 | SAG0313_RS113870 | -
ADK2: adenylate kinase (Inorganic triphosphate) | AMP + triphosphate(5-) <-> ADP + Diphosphate | cytosol | 2.7.4.3 | SAG0313_RS112145 or WP_001050420.1 | -
RNDR4: Ribonucleoside-Diphosphate Reductase (UDP) | Reduced thioredoxin + UDP -> dUDP + H2O + Oxidized thioredoxin | cytosol | 1.17.4.1 | (SAG0313_RS112870 or SAG0313_RS112535) and (SAG0313_RS112865 or SAG0313_RS117430) and (SAG0313_RS112530 or SAG0313_RS112860) | -
RNTR1: ribonucleoside-triphosphate reductase (ATP) | ATP + Reduced thioredoxin -> dATP + H2O + Oxidized thioredoxin | cytosol | 1.17.4.2 | SAG0313_RS118210 | -
RNTR2: ribonucleoside-triphosphate reductase (GTP) | GTP + Reduced thioredoxin -> dGTP + H2O + Oxidized thioredoxin | cytosol | 1.17.4.2 | SAG0313_RS118210 | -
TMDK1: Thymidine Kinase (ATP:Thymidine) | ATP + Thymidine -> ADP + dTMP + H+ | cytosol | 2.7.1.145, 2.7.1.21 | QOR44_RS05390 or SAG0313_RS120725 | -
UMPK: UMP Kinase | ATP + UMP <-> ADP + UDP | cytosol | 2.7.4.14, 2.7.4.22, 2.7.4.4 | (WP_001050420.1 or SAG0313_RS112145) or (SAG0313_RS115445 or gmk) | -
ADSS: Adenylosuccinate Synthase | L-aspartate + GTP + IMP -> N6-(1,2-Dicarboxyethyl)-AMP + GDP + 2 H+ + phosphate | cytosol | 6.3.4.4 | 1154904.3.1905.peg | -
CYTDK3: ITPcytidine 5-phosphotransferase | Cytidine + ITP(3-) -> CMP + H+ + IDP(3-) | cytosol | 2.7.4.14 | SAG0313_RS114545 or WP_001084715.1 | -
NDPK9: Nucleoside-Diphosphate Kinase (ATP:IDP) | ATP + IDP(3-) <-> ADP + ITP(3-) | cytosol | 2.7.4.6 | SAG0313_RS120080 or ndk | -
DADA: Deoxyadenosine Deaminase | 2-deoxyadenosine + H2O + H+ -> Deoxyinosine + Ammonium | cytosol | 3.5.4.4 | SAG0313_RS111065 or WP_000189636.1 | -
DADNK: Deoxyadenosine Kinase | ATP + 2-deoxyadenosine -> ADP + dAMP(2-) + H+ | cytosol | 2.7.1.145, 2.7.1.74, 2.7.1.76 | SAG0313_RS111600 and (SAG0313_RS111600 or QOR44_RS08895) | -
NTD6: 5-Nucleotidase (dAMP) | dAMP(2-) + H2O -> 2-deoxyadenosine + phosphate | cytosol | 3.1.3.5, 3.1.3.89 | SAG0313_RS113870 | -
GK1: Guanylate Kinase (GMP:ATP) | ATP + GMP <-> ADP + GDP | cytosol | 2.7.4.8 | (gmk or SAG0313_RS115445) or (SAG0313_RS115445 or gmk) | -
GMPR: GMP Reductase | GMP + 2 H+ + NADPH -> IMP + NADP+ + Ammonium | cytosol | 1.7.1.7 | 1154904.3.51.peg | -
IMPD: IMP Dehydrogenase | H2O + IMP + NAD+ -> H+ + NADH + Xanthosine 5-phosphate | cytosol | 1.1.1.205 | 1154904.3.652_19.peg | -
GMPS2: GMP Synthase | ATP + L-glutamine + H2O + Xanthosine 5-phosphate -> AMP + L-glutamate + GMP + 2 H+ + Diphosphate | cytosol | 6.3.5.2 | 1154904.3.1013_17.peg | -
NTD9: 5-Nucleotidase (GMP) | GMP + H2O -> Guanosine + phosphate | cytosol | 3.1.3.5 | SAG0313_RS113870 | -
NTD10: 5-Nucleotidase (XMP) | H2O + Xanthosine 5-phosphate -> phosphate + xanthosine | cytosol | 3.1.3.5 | SAG0313_RS113870 | -

Genes: WP_000033915.1, SAG0313_RS117425, 1154904.3.1803_17.peg, SAG0313_RS112145, WP_001050420.1, SAG0313_RS120610, WP_000149079.1, SAG0313_RS115025, coaE, SAG0313_RS115225, QOR44_RS07540, 1154904.3.1905.peg, SAG0313_RS116375, SAG0313_RS116275, WP_000514047.1, SAG0313_RS119240, udk, SAG0313_RS114545, WP_001084715.1, SAG0313_RS111065, WP_000189636.1, SAG0313_RS111600, QOR44_RS08895, SAG0313_RS115445, gmk, SAG0313_RS114130, WP_000715592.1, SAG0313_RS120725, QOR44_RS05390, SAG0313_RS119380, SAG0313_RS119370, WP_000173383.1, deoD, 1154904.3.51.peg, 1154904.3.1013_17.peg, 1154904.3.652_19.peg, WP_001114604.1, SAG0313_RS120080, ndk, 1154904.3.171_16.peg, SAG0313_RS113870, SAG0313_RS111110, SAG0313_RS112530, SAG0313_RS112860, SAG0313_RS112865, SAG0313_RS117430, SAG0313_RS112870, SAG0313_RS112535, SAG0313_RS118210, 1154904.3.1465_20.peg